arsenate detoxification I in an organism or community that the file does not name
Subsystem of MGYG000311145.gff (ParkinsonLab/ChickenGIT_modeling), a genome-scale metabolic model of an organism or community that the file does not name. It holds 3 reactions and 3 genes.

1. ATP phosphohydrolase (protein-secreting), EC 7.6.2.2, 3.6.3.44
   H2O + ATP -> ADP + Phosphate + H+  (cytosol)
   Genes: MGYG000311145_2_98388_96661

2. phosphate-transporting ATPase, EC 3.6.3.27, 3.A.1.7.-, 7.3.2.1
   H2O [cytosol] + ATP [cytosol] + Phosphate [extracellular space] -> ADP [cytosol] + 2 Phosphate [cytosol] + H+ [cytosol]
   Genes: MGYG000311145_1_159702_158695

3. ATP phosphohydrolase (ferric-ion-transporting), EC 3.6.3.30, 7.2.2.e
   H2O [cytosol] + ATP [cytosol] + fe3 [extracellular space] -> ADP [cytosol] + Phosphate [cytosol] + H+ [cytosol] + fe3 [cytosol]
   Genes: MGYG000311145_8_18127_20022

Genes: MGYG000311145_2_98388_96661, MGYG000311145_1_159702_158695, MGYG000311145_8_18127_20022